One subsystem of carveme_chrys (tamascogustavo/projeto_henrique), a genome-scale metabolic model of an organism or community that the file does not name: 8 reactions and 17 genes.
The model file names no subsystems; reactions are grouped by the subsystem or pathway that their identifiers have in BiGG, VMH, KEGG or MetaCyc, so a group may be only a fragment of its pathway.

1. Aminoacetone:oxygen oxidoreductase(deaminating)(flavin-containing), EC 1.4.3.21, 1.4.3.4, 1.4.3.6
   Aminoacetone + H2O + O2 -> Hydrogen peroxide + Methylglyoxal + Ammonium  (cytosol)
   Genes: g4639_t1

2. Aldose reductase (methylglyoxal), EC 1.1.1.-
   H+ + Methylglyoxal + NADPH -> Acetol cytosol + NADP+  (cytosol)
   Genes: g10422_t1 or g12965_t1 or g1509_t1 or g2363_t1 or g3114_t1 or g3851_t1 or g4200_t1 or g4208_t1 or g8637_t1

3. D-Lactaldehyde:NAD+ 1-oxidoreductase, EC 1.1.1.78, 1.1.1.79
   H+ + Methylglyoxal + NADH -> D-Lactaldehyde + NAD+  (cytosol)
   Genes: g3114_t1 or g3323_t1 or g4208_t1 or g6066_t1

4. Lacaldehyde reductase (R-propane-1,2-diol forming), EC 1.1.1.77
   H+ + D-Lactaldehyde + NADH <-> (R)-Propane-1,2-diol + NAD+  (cytosol)
   Genes: g3114_t1 or g4208_t1

5. L-Lactaldehyde:NADP+ 1-oxidoreductase, EC 1.1.1.283, 1.2.1.49
   H+ + Methylglyoxal + NADPH -> L-Lactaldehyde + NADP+  (cytosol)
   Genes: g12676_t1 or g2109_t1

6. Lactoylglutathione lyase, EC 4.4.1.5
   Reduced glutathione + Methylglyoxal -> (R)-S-Lactoylglutathione  (cytosol)
   Genes: g5745_t1 or g7941_t1

7. Hydroxyacylglutathione hydrolase, EC 3.1.2.6
   H2O + (R)-S-Lactoylglutathione -> Reduced glutathione + H+ + D-Lactate  (cytosol)
   Genes: g8787_t1

8. Methylglyoxal synthase, EC 4.2.3.3
   Dihydroxyacetone phosphate -> Methylglyoxal + Phosphate  (cytosol)
   Genes: none (spontaneous)

Subsystem: Methylglyoxal Metabolism